Cardiolipin Biosynthesis CL(16:1(9Z)/18:1(9Z)/20:0/20:0) (SMP0098857, PW099880)

Organism: Drosophila melanogaster
Category: Metabolite Pathway / Metabolic

Summary:
Cardiolipin (CL) is an important component of the inner mitochondrial membrane where it constitutes about 20% of the total lipid composition. It is essential for the optimal function of numerous enzymes that are involved in mitochondrial energy metabolism (Wikipedia). Cardiolipin biosynthesis occurs mainly in the mitochondria, but there also exists an alternative synthesis route for CDP-diacylglycerol that takes place in the endoplasmic reticulum. This second route may supplement this pathway. All membrane-localized enzymes are coloured dark green in the image. First, dihydroxyacetone phosphate (or glycerone phosphate) from glycolysis is used by the cytosolic enzyme glycerol-3-phosphate dehydrogenase [NAD(+)] to synthesize sn-glycerol 3-phosphate. Second, the mitochondrial outer membrane enzyme glycerol-3-phosphate acyltransferase esterifies an acyl-group to the sn-1 position of sn-glycerol 3-phosphate to form 1-acyl-sn-glycerol 3-phosphate (lysophosphatidic acid or LPA). Third, the enzyme 1-acyl-sn-glycerol-3-phosphate acyltransferase converts LPA into phosphatidic acid (PA or 1,2-diacyl-sn-glycerol 3-phosphate) by esterifying an acyl-group to the sn-2 position of the glycerol backbone. PA is then transferred to the inner mitochondrial membrane to continue cardiolipin synthesis. Fourth, magnesium-dependent phosphatidate cytidylyltransferase catalyzes the conversion of PA into CDP-diacylglycerol. Fifth, CDP-diacylglycerol--glycerol-3-phosphate 3-phosphatidyltransferase synthesizes phosphatidylglycerophosphate (PGP). Sixth, phosphatidylglycerophosphatase and protein-tyrosine phosphatase dephosphorylates PGP to form phosphatidylglycerol (PG). Last, cardiolipin synthase catalyzes the synthesis of cardiolipin by transferring a phosphatidyl group from a second CDP-diacylglycerol to PG. It requires a divalent metal cation cofactor.

Reactions and transport:
1. NADH + Dihydroxyacetone phosphate + Hydrogen Ion => NAD + Glycerol 3-phosphate; catalysed by Glycerol-3-phosphate dehydrogenase [NAD(+)], cytoplasmic (Gpdh)
2. Palmitoleyl-CoA + Glycerol 3-phosphate => Coenzyme A + LPA(16:1(9Z)/0:0); catalysed by BcDNA.GH07066 (mino)
3. LPA(16:1(9Z)/0:0) + Oleoyl-CoA => PA(16:1(9Z)/18:1(9Z)) + Coenzyme A; catalysed by 1-acyl-sn-glycerol-3-phosphate acyltransferase (Agpat1)
4. Transport: PA(16:1(9Z)/18:1(9Z)) [Mitochondrial Outer Membrane] => PA(16:1(9Z)/18:1(9Z)) [Mitochondrial Inner Membrane]
5. PA(16:1(9Z)/18:1(9Z)) + Cytidine triphosphate => Pyrophosphate + CDP-DG(16:1(9Z)/18:1(9Z)); catalysed by Phosphatidate cytidylyltransferase (CdsA-RA); EC 2.7.7.41
6. Glycerol 3-phosphate + CDP-DG(16:1(9Z)/18:1(9Z)) => Cytidine monophosphate + PGP(16:1(9Z)/18:1(9Z)); catalysed by CDP-diacylglycerol--glycerol-3-phosphate 3-phosphatidyltransferase (PL D); EC 2.7.8.5
7. Water + PGP(16:1(9Z)/18:1(9Z)) => PG(16:1(9Z)/18:1(9Z)) + Phosphate; catalysed by Phosphatidylglycerophosphatase and protein-tyrosine phosphatase 1 (PTPMT1)
8. CDP-DG(20:0/20:0) + PG(16:1(9Z)/18:1(9Z)) => CL(16:1(9Z)/18:1(9Z)/20:0/20:0) + Cytidine monophosphate; catalysed by Probable cardiolipin synthase (CMP-forming) (CLS)

Linked pathways:
Glycolysis via Dihydroxyacetone phosphate

Proteins:
Phosphatidate cytidylyltransferase (CdsA-RA, B6IDT4); BcDNA.GH07066 (mino, Q9Y137); 1-acyl-sn-glycerol-3-phosphate acyltransferase (Agpat1, Q9VYJ4); Glycerol-3-phosphate dehydrogenase [NAD(+)], cytoplasmic (Gpdh, Q9VML0); CDP-diacylglycerol--glycerol-3-phosphate 3-phosphatidyltransferase (PL D, Q9VE36); Phosphatidylglycerophosphatase and protein-tyrosine phosphatase 1 (PTPMT1, Q9VCI6); Probable cardiolipin synthase (CMP-forming) (CLS, Q9VBN4)

Metabolites:
CDP-DG(16:1(9Z)/18:1(9Z)); CDP-DG(20:0/20:0); CL(16:1(9Z)/18:1(9Z)/20:0/20:0); Coenzyme A; Cytidine monophosphate; Cytidine triphosphate; Dihydroxyacetone phosphate; Glycerol 3-phosphate; Hydrogen Ion; LPA(16:1(9Z)/0:0); NAD; NADH; Oleoyl-CoA; PA(16:1(9Z)/18:1(9Z)); PG(16:1(9Z)/18:1(9Z)); PGP(16:1(9Z)/18:1(9Z)); Palmitoleyl-CoA; Phosphate; Pyrophosphate; Water

References:
PMID 21676256, PMID 22409430, PMID 21985965, PMID 10731132, PMID 12537568, PMID 12537572